HOT1A3_ProkkaAnnotation_nogap_model_SEED_model (wosnat/HOT1A3-model): One carbon pool by folate
Organism: an organism or community that the file does not name
5 reactions and 4 genes.
The model file names no subsystems; reactions are grouped by the subsystem or pathway that their identifiers have in BiGG, VMH, KEGG or MetaCyc, so a group may be only a fragment of its pathway.

- NADP + 5-Methyltetrahydrofolate <=> NADPH + H+ + 5-10-Methylenetetrahydrofolate in the cytosol_0. 5-methyltetrahydrofolate:NADP+ oxidoreductase (EC 1.5.1.20), encoded by ACZ81_RS17710.
- NAD + 5-Methyltetrahydrofolate <=> NADH + H+ + 5-10-Methylenetetrahydrofolate in the cytosol_0. 5-methyltetrahydrofolate:NAD+ oxidoreductase (EC 1.5.1.20), encoded by ACZ81_RS17710.
- 10-Formyltetrahydrofolate + L-Methionyl-tRNA <=> H+ + Tetrahydrofolate + N-Formylmethionyl-tRNA in the cytosol_0. 10-Formyltetrahydrofolate:L-methionyl-tRNA N-formyltransferase (EC 2.1.2.9), encoded by ACZ81_RS00095.
- 2 H+ + Tetrahydrofolate + N-Formyl-GAR <=> H2O + 5-10-Methenyltetrahydrofolate + GAR in the cytosol_0. rxn03005 (EC 2.1.2.2), encoded by ACZ81_RS10825.
- H2O + 5-10-Methenyltetrahydrofolate <=> H+ + 5-Formyltetrahydrofolate in the cytosol_0. S Aminomethyldihydrolipoylprotein 6S tetrahydrofolate aminomethyltransferase ammonia forming (EC 2.1.2.10), encoded by ACZ81_RS14470.

Genes: ACZ81_RS17710, ACZ81_RS10825, ACZ81_RS00095, ACZ81_RS14470